Membrane-associated phosphatidylinositol transfer protein 3 (gene PITPNM3, UniProt Q9BZ71, HMDBP07338, locus 17p13); also called NIR-1, PITPnm 3, Phosphatidylinositol transfer protein, membrane-associated 3, Pyk2 N-terminal domain-interacting receptor 1 (part 7 of 10)

Organism: Homo sapiens

Associated metabolites
PC(20:4(8Z,11Z,14Z,17Z)/22:6(4Z,7Z,11E,13Z,15E,19Z)-2OH(10S,17)); PC(20:4(8Z,11Z,14Z,17Z)/22:6(4Z,8Z,10Z,13Z,16Z,19Z)-OH(7)); PC(20:4(8Z,11Z,14Z,17Z)/22:6(5Z,7Z,10Z,13Z,16Z,19Z)-OH(4)); PC(20:4(8Z,11Z,14Z,17Z)/22:6(5Z,8E,10Z,13Z,15E,19Z)-2OH(7S, 17S)); PC(20:4(8Z,11Z,14Z,17Z)/5-iso PGF2VI); PC(20:4(8Z,11Z,14Z,17Z)/6 keto-PGF1alpha); PC(20:4(8Z,11Z,14Z,17Z)/LTE4); PC(20:4(8Z,11Z,14Z,17Z)/PGD1); PC(20:4(8Z,11Z,14Z,17Z)/PGD2); PC(20:4(8Z,11Z,14Z,17Z)/PGE1); PC(20:4(8Z,11Z,14Z,17Z)/PGE2); PC(20:4(8Z,11Z,14Z,17Z)/PGF1alpha); PC(20:4(8Z,11Z,14Z,17Z)/PGF2alpha); PC(20:4(8Z,11Z,14Z,17Z)/PGJ2); PC(20:4(8Z,11Z,14Z,17Z)/TXB2); PC(20:5(5Z,8Z,10E,14Z,17Z)-OH(12)/14:0); PC(20:5(5Z,8Z,10E,14Z,17Z)-OH(12)/14:1(9Z)); PC(20:5(5Z,8Z,10E,14Z,17Z)-OH(12)/15:0); PC(20:5(5Z,8Z,10E,14Z,17Z)-OH(12)/16:0); PC(20:5(5Z,8Z,10E,14Z,17Z)-OH(12)/16:1(9Z)); PC(20:5(5Z,8Z,10E,14Z,17Z)-OH(12)/17:0); PC(20:5(5Z,8Z,10E,14Z,17Z)-OH(12)/18:0); PC(20:5(5Z,8Z,10E,14Z,17Z)-OH(12)/18:1(11Z)); PC(20:5(5Z,8Z,10E,14Z,17Z)-OH(12)/18:1(9Z)); PC(20:5(5Z,8Z,10E,14Z,17Z)-OH(12)/18:2(9Z,12Z)); PC(20:5(5Z,8Z,10E,14Z,17Z)-OH(12)/18:3(6Z,9Z,12Z)); PC(20:5(5Z,8Z,10E,14Z,17Z)-OH(12)/18:3(9Z,12Z,15Z)); PC(20:5(5Z,8Z,10E,14Z,17Z)-OH(12)/18:4(6Z,9Z,12Z,15Z)); PC(20:5(5Z,8Z,10E,14Z,17Z)-OH(12)/20:0); PC(20:5(5Z,8Z,10E,14Z,17Z)-OH(12)/20:1(11Z)); PC(20:5(5Z,8Z,10E,14Z,17Z)-OH(12)/20:2(11Z,14Z)); PC(20:5(5Z,8Z,10E,14Z,17Z)-OH(12)/20:3(5Z,8Z,11Z)); PC(20:5(5Z,8Z,10E,14Z,17Z)-OH(12)/20:3(8Z,11Z,14Z)); PC(20:5(5Z,8Z,10E,14Z,17Z)-OH(12)/20:4(5Z,8Z,11Z,14Z)); PC(20:5(5Z,8Z,10E,14Z,17Z)-OH(12)/20:4(8Z,11Z,14Z,17Z)); PC(20:5(5Z,8Z,10E,14Z,17Z)-OH(12)/20:5(5Z,8Z,11Z,14Z,17Z)); PC(20:5(5Z,8Z,10E,14Z,17Z)-OH(12)/22:0); PC(20:5(5Z,8Z,10E,14Z,17Z)-OH(12)/22:1(13Z)); PC(20:5(5Z,8Z,10E,14Z,17Z)-OH(12)/22:2(13Z,16Z)); PC(20:5(5Z,8Z,10E,14Z,17Z)-OH(12)/22:3(10Z,13Z,16Z)); PC(20:5(5Z,8Z,10E,14Z,17Z)-OH(12)/22:4(7Z,10Z,13Z,16Z)); PC(20:5(5Z,8Z,10E,14Z,17Z)-OH(12)/22:5(4Z,7Z,10Z,13Z,16Z)); PC(20:5(5Z,8Z,10E,14Z,17Z)-OH(12)/22:5(7Z,10Z,13Z,16Z,19Z)); PC(20:5(5Z,8Z,10E,14Z,17Z)-OH(12)/22:6(4Z,7Z,10Z,13Z,16Z,19Z)); PC(20:5(5Z,8Z,10E,14Z,17Z)-OH(12)/24:0); PC(20:5(5Z,8Z,10E,14Z,17Z)-OH(12)/24:1(15Z)); PC(20:5(5Z,8Z,10E,14Z,17Z)-OH(12)/2:0); PC(20:5(5Z,8Z,10E,14Z,17Z)-OH(12)/DiMe(11,3)); PC(20:5(5Z,8Z,10E,14Z,17Z)-OH(12)/DiMe(11,5)); PC(20:5(5Z,8Z,10E,14Z,17Z)-OH(12)/DiMe(13,5)); PC(20:5(5Z,8Z,10E,14Z,17Z)-OH(12)/DiMe(9,3)); PC(20:5(5Z,8Z,10E,14Z,17Z)-OH(12)/DiMe(9,5)); PC(20:5(5Z,8Z,10E,14Z,17Z)-OH(12)/P-16:0); PC(20:5(5Z,8Z,10E,14Z,17Z)-OH(12)/P-18:0); PC(20:5(5Z,8Z,10E,14Z,17Z)-OH(12)/P-18:1(11Z)); PC(20:5(5Z,8Z,10E,14Z,17Z)-OH(12)/P-18:1(9Z)); PC(20:5(5Z,8Z,11Z,14Z,16E)-OH(18)/14:0); PC(20:5(5Z,8Z,11Z,14Z,16E)-OH(18)/14:1(9Z)); PC(20:5(5Z,8Z,11Z,14Z,16E)-OH(18)/15:0); PC(20:5(5Z,8Z,11Z,14Z,16E)-OH(18)/16:0); PC(20:5(5Z,8Z,11Z,14Z,16E)-OH(18)/16:1(9Z)); PC(20:5(5Z,8Z,11Z,14Z,16E)-OH(18)/17:0); PC(20:5(5Z,8Z,11Z,14Z,16E)-OH(18)/18:0); PC(20:5(5Z,8Z,11Z,14Z,16E)-OH(18)/18:1(11Z)); PC(20:5(5Z,8Z,11Z,14Z,16E)-OH(18)/18:1(9Z)); PC(20:5(5Z,8Z,11Z,14Z,16E)-OH(18)/18:2(9Z,12Z)); PC(20:5(5Z,8Z,11Z,14Z,16E)-OH(18)/18:3(6Z,9Z,12Z)); PC(20:5(5Z,8Z,11Z,14Z,16E)-OH(18)/18:3(9Z,12Z,15Z)); PC(20:5(5Z,8Z,11Z,14Z,16E)-OH(18)/18:4(6Z,9Z,12Z,15Z)); PC(20:5(5Z,8Z,11Z,14Z,16E)-OH(18)/20:0); PC(20:5(5Z,8Z,11Z,14Z,16E)-OH(18)/20:1(11Z)); PC(20:5(5Z,8Z,11Z,14Z,16E)-OH(18)/20:2(11Z,14Z)); PC(20:5(5Z,8Z,11Z,14Z,16E)-OH(18)/20:3(5Z,8Z,11Z)); PC(20:5(5Z,8Z,11Z,14Z,16E)-OH(18)/20:3(8Z,11Z,14Z)); PC(20:5(5Z,8Z,11Z,14Z,16E)-OH(18)/20:4(5Z,8Z,11Z,14Z)); PC(20:5(5Z,8Z,11Z,14Z,16E)-OH(18)/20:4(8Z,11Z,14Z,17Z)); PC(20:5(5Z,8Z,11Z,14Z,16E)-OH(18)/20:5(5Z,8Z,11Z,14Z,17Z)); PC(20:5(5Z,8Z,11Z,14Z,16E)-OH(18)/22:0); PC(20:5(5Z,8Z,11Z,14Z,16E)-OH(18)/22:1(13Z)); PC(20:5(5Z,8Z,11Z,14Z,16E)-OH(18)/22:2(13Z,16Z)); PC(20:5(5Z,8Z,11Z,14Z,16E)-OH(18)/22:3(10Z,13Z,16Z)); PC(20:5(5Z,8Z,11Z,14Z,16E)-OH(18)/22:4(7Z,10Z,13Z,16Z)); PC(20:5(5Z,8Z,11Z,14Z,16E)-OH(18)/22:5(4Z,7Z,10Z,13Z,16Z)); PC(20:5(5Z,8Z,11Z,14Z,16E)-OH(18)/22:5(7Z,10Z,13Z,16Z,19Z)); PC(20:5(5Z,8Z,11Z,14Z,16E)-OH(18)/22:6(4Z,7Z,10Z,13Z,16Z,19Z)); PC(20:5(5Z,8Z,11Z,14Z,16E)-OH(18)/24:0); PC(20:5(5Z,8Z,11Z,14Z,16E)-OH(18)/24:1(15Z)); PC(20:5(5Z,8Z,11Z,14Z,16E)-OH(18)/2:0); PC(20:5(5Z,8Z,11Z,14Z,16E)-OH(18)/DiMe(11,3)); PC(20:5(5Z,8Z,11Z,14Z,16E)-OH(18)/DiMe(11,5)); PC(20:5(5Z,8Z,11Z,14Z,16E)-OH(18)/DiMe(13,5)); PC(20:5(5Z,8Z,11Z,14Z,16E)-OH(18)/DiMe(9,3)); PC(20:5(5Z,8Z,11Z,14Z,16E)-OH(18)/DiMe(9,5)); PC(20:5(5Z,8Z,11Z,14Z,16E)-OH(18)/P-16:0); PC(20:5(5Z,8Z,11Z,14Z,16E)-OH(18)/P-18:0); PC(20:5(5Z,8Z,11Z,14Z,16E)-OH(18)/P-18:1(11Z)); PC(20:5(5Z,8Z,11Z,14Z,16E)-OH(18)/P-18:1(9Z)); PC(20:5(5Z,8Z,11Z,14Z,16E)-OH(18R)/14:0); PC(20:5(5Z,8Z,11Z,14Z,16E)-OH(18R)/14:1(9Z)); PC(20:5(5Z,8Z,11Z,14Z,16E)-OH(18R)/15:0); PC(20:5(5Z,8Z,11Z,14Z,16E)-OH(18R)/16:0); PC(20:5(5Z,8Z,11Z,14Z,16E)-OH(18R)/16:1(9Z)); PC(20:5(5Z,8Z,11Z,14Z,16E)-OH(18R)/17:0); PC(20:5(5Z,8Z,11Z,14Z,16E)-OH(18R)/18:0); PC(20:5(5Z,8Z,11Z,14Z,16E)-OH(18R)/18:1(11Z)); PC(20:5(5Z,8Z,11Z,14Z,16E)-OH(18R)/18:1(9Z)); PC(20:5(5Z,8Z,11Z,14Z,16E)-OH(18R)/18:2(9Z,12Z)); PC(20:5(5Z,8Z,11Z,14Z,16E)-OH(18R)/18:3(6Z,9Z,12Z)); PC(20:5(5Z,8Z,11Z,14Z,16E)-OH(18R)/18:3(9Z,12Z,15Z)); PC(20:5(5Z,8Z,11Z,14Z,16E)-OH(18R)/18:4(6Z,9Z,12Z,15Z)); PC(20:5(5Z,8Z,11Z,14Z,16E)-OH(18R)/20:0); PC(20:5(5Z,8Z,11Z,14Z,16E)-OH(18R)/20:1(11Z)); PC(20:5(5Z,8Z,11Z,14Z,16E)-OH(18R)/20:2(11Z,14Z)); PC(20:5(5Z,8Z,11Z,14Z,16E)-OH(18R)/20:3(5Z,8Z,11Z)); PC(20:5(5Z,8Z,11Z,14Z,16E)-OH(18R)/20:3(8Z,11Z,14Z)); PC(20:5(5Z,8Z,11Z,14Z,16E)-OH(18R)/20:4(5Z,8Z,11Z,14Z)); PC(20:5(5Z,8Z,11Z,14Z,16E)-OH(18R)/20:4(8Z,11Z,14Z,17Z)); PC(20:5(5Z,8Z,11Z,14Z,16E)-OH(18R)/20:5(5Z,8Z,11Z,14Z,17Z)); PC(20:5(5Z,8Z,11Z,14Z,16E)-OH(18R)/22:0); PC(20:5(5Z,8Z,11Z,14Z,16E)-OH(18R)/22:1(13Z)); PC(20:5(5Z,8Z,11Z,14Z,16E)-OH(18R)/22:2(13Z,16Z)); PC(20:5(5Z,8Z,11Z,14Z,16E)-OH(18R)/22:3(10Z,13Z,16Z)); PC(20:5(5Z,8Z,11Z,14Z,16E)-OH(18R)/22:4(7Z,10Z,13Z,16Z)); PC(20:5(5Z,8Z,11Z,14Z,16E)-OH(18R)/22:5(4Z,7Z,10Z,13Z,16Z)); PC(20:5(5Z,8Z,11Z,14Z,16E)-OH(18R)/22:5(7Z,10Z,13Z,16Z,19Z)); PC(20:5(5Z,8Z,11Z,14Z,16E)-OH(18R)/22:6(4Z,7Z,10Z,13Z,16Z,19Z)); PC(20:5(5Z,8Z,11Z,14Z,16E)-OH(18R)/24:0); PC(20:5(5Z,8Z,11Z,14Z,16E)-OH(18R)/24:1(15Z)); PC(20:5(5Z,8Z,11Z,14Z,16E)-OH(18R)/2:0); PC(20:5(5Z,8Z,11Z,14Z,16E)-OH(18R)/DiMe(11,3)); PC(20:5(5Z,8Z,11Z,14Z,16E)-OH(18R)/DiMe(11,5)); PC(20:5(5Z,8Z,11Z,14Z,16E)-OH(18R)/DiMe(13,5)); PC(20:5(5Z,8Z,11Z,14Z,16E)-OH(18R)/DiMe(9,3)); PC(20:5(5Z,8Z,11Z,14Z,16E)-OH(18R)/DiMe(9,5)); PC(20:5(5Z,8Z,11Z,14Z,16E)-OH(18R)/P-16:0); PC(20:5(5Z,8Z,11Z,14Z,16E)-OH(18R)/P-18:0); PC(20:5(5Z,8Z,11Z,14Z,16E)-OH(18R)/P-18:1(11Z)); PC(20:5(5Z,8Z,11Z,14Z,16E)-OH(18R)/P-18:1(9Z)); PC(20:5(5Z,8Z,11Z,14Z,17Z)/18:1(12Z)-2OH(9,10)); PC(20:5(5Z,8Z,11Z,14Z,17Z)/18:1(12Z)-O(9S,10R)); PC(20:5(5Z,8Z,11Z,14Z,17Z)/18:1(9Z)-O(12,13)); PC(20:5(5Z,8Z,11Z,14Z,17Z)/18:2(10E,12Z)+=O(9)); PC(20:5(5Z,8Z,11Z,14Z,17Z)/18:2(9Z,11E)+=O(13)); PC(20:5(5Z,8Z,11Z,14Z,17Z)/18:3(10,12,15)-OH(9)); PC(20:5(5Z,8Z,11Z,14Z,17Z)/18:3(9,11,15)-OH(13)); PC(20:5(5Z,8Z,11Z,14Z,17Z)/20:3(5Z,11Z,14Z)-O(8,9)); PC(20:5(5Z,8Z,11Z,14Z,17Z)/20:3(5Z,8Z,11Z)-O(14R,15S)); PC(20:5(5Z,8Z,11Z,14Z,17Z)/20:3(5Z,8Z,14Z)-O(11S,12R)); PC(20:5(5Z,8Z,11Z,14Z,17Z)/20:3(6,8,11)-OH(5)); PC(20:5(5Z,8Z,11Z,14Z,17Z)/20:3(8Z,11Z,14Z)-2OH(5,6)); PC(20:5(5Z,8Z,11Z,14Z,17Z)/20:3(8Z,11Z,14Z)-O(5,6)); PC(20:5(5Z,8Z,11Z,14Z,17Z)/20:4(5E,8Z,12Z,14Z)-OH(11R)); PC(20:5(5Z,8Z,11Z,14Z,17Z)/20:4(5Z,7E,11Z,14Z)-OH(9)); PC(20:5(5Z,8Z,11Z,14Z,17Z)/20:4(5Z,8Z,10E,14Z)-OH(12S)); PC(20:5(5Z,8Z,11Z,14Z,17Z)/20:4(5Z,8Z,11Z,13E)+=O(15)); PC(20:5(5Z,8Z,11Z,14Z,17Z)/20:4(5Z,8Z,11Z,13E)-OH(15S)); PC(20:5(5Z,8Z,11Z,14Z,17Z)/20:4(5Z,8Z,11Z,14Z)-OH(16R)); PC(20:5(5Z,8Z,11Z,14Z,17Z)/20:4(5Z,8Z,11Z,14Z)-OH(17)); PC(20:5(5Z,8Z,11Z,14Z,17Z)/20:4(5Z,8Z,11Z,14Z)-OH(18R)); PC(20:5(5Z,8Z,11Z,14Z,17Z)/20:4(5Z,8Z,11Z,14Z)-OH(19S)); PC(20:5(5Z,8Z,11Z,14Z,17Z)/20:4(5Z,8Z,11Z,14Z)-OH(20)); PC(20:5(5Z,8Z,11Z,14Z,17Z)/20:4(6E,8Z,11Z,13E)-2OH(5S,15S)); PC(20:5(5Z,8Z,11Z,14Z,17Z)/20:4(6E,8Z,11Z,14Z)+=O(5)); PC(20:5(5Z,8Z,11Z,14Z,17Z)/20:4(6E,8Z,11Z,14Z)-OH(5S)); PC(20:5(5Z,8Z,11Z,14Z,17Z)/20:4(6Z,8E,10E,14Z)-2OH(5S,12R)); PC(20:5(5Z,8Z,11Z,14Z,17Z)/20:4(7E,9E,11Z,13E)-3OH(5S,6R,15S)); PC(20:5(5Z,8Z,11Z,14Z,17Z)/20:4(8Z,11Z,14Z,17Z)-2OH(5S,6R)); PC(20:5(5Z,8Z,11Z,14Z,17Z)/20:5(5Z,8Z,10E,14Z,17Z)-OH(12)); PC(20:5(5Z,8Z,11Z,14Z,17Z)/20:5(5Z,8Z,11Z,14Z,16E)-OH(18)); PC(20:5(5Z,8Z,11Z,14Z,17Z)/20:5(5Z,8Z,11Z,14Z,16E)-OH(18R)); PC(20:5(5Z,8Z,11Z,14Z,17Z)/20:5(6E,8Z,11Z,14Z,17Z)-OH(5)); PC(20:5(5Z,8Z,11Z,14Z,17Z)/20:5(7Z,9Z,11E,13E,17Z)-3OH(5,6,15)); PC(20:5(5Z,8Z,11Z,14Z,17Z)/22:5(4Z,7Z,10Z,13Z,19Z)-O(16,17)); PC(20:5(5Z,8Z,11Z,14Z,17Z)/22:6(4Z,7Z,10Z,12E,16Z,19Z)-OH(14)); PC(20:5(5Z,8Z,11Z,14Z,17Z)/22:6(4Z,7Z,10Z,13E,15E,19Z)-OH(17)); PC(20:5(5Z,8Z,11Z,14Z,17Z)/22:6(4Z,7Z,11E,13Z,15E,19Z)-2OH(10S,17)); PC(20:5(5Z,8Z,11Z,14Z,17Z)/22:6(4Z,8Z,10Z,13Z,16Z,19Z)-OH(7)); PC(20:5(5Z,8Z,11Z,14Z,17Z)/22:6(5Z,7Z,10Z,13Z,16Z,19Z)-OH(4)); PC(20:5(5Z,8Z,11Z,14Z,17Z)/22:6(5Z,8E,10Z,13Z,15E,19Z)-2OH(7S, 17S)); PC(20:5(5Z,8Z,11Z,14Z,17Z)/5-iso PGF2VI); PC(20:5(5Z,8Z,11Z,14Z,17Z)/6 keto-PGF1alpha); PC(20:5(5Z,8Z,11Z,14Z,17Z)/LTE4); PC(20:5(5Z,8Z,11Z,14Z,17Z)/PGD1); PC(20:5(5Z,8Z,11Z,14Z,17Z)/PGD2); PC(20:5(5Z,8Z,11Z,14Z,17Z)/PGE1); PC(20:5(5Z,8Z,11Z,14Z,17Z)/PGE2); PC(20:5(5Z,8Z,11Z,14Z,17Z)/PGF1alpha); PC(20:5(5Z,8Z,11Z,14Z,17Z)/PGF2alpha); PC(20:5(5Z,8Z,11Z,14Z,17Z)/PGJ2); PC(20:5(5Z,8Z,11Z,14Z,17Z)/TXB2); PC(20:5(6E,8Z,11Z,14Z,17Z)-OH(5)/14:0); PC(20:5(6E,8Z,11Z,14Z,17Z)-OH(5)/14:1(9Z)); PC(20:5(6E,8Z,11Z,14Z,17Z)-OH(5)/15:0); PC(20:5(6E,8Z,11Z,14Z,17Z)-OH(5)/16:0); PC(20:5(6E,8Z,11Z,14Z,17Z)-OH(5)/16:1(9Z)); PC(20:5(6E,8Z,11Z,14Z,17Z)-OH(5)/17:0); PC(20:5(6E,8Z,11Z,14Z,17Z)-OH(5)/18:0); PC(20:5(6E,8Z,11Z,14Z,17Z)-OH(5)/18:1(11Z)); PC(20:5(6E,8Z,11Z,14Z,17Z)-OH(5)/18:1(9Z)); PC(20:5(6E,8Z,11Z,14Z,17Z)-OH(5)/18:2(9Z,12Z)); PC(20:5(6E,8Z,11Z,14Z,17Z)-OH(5)/18:3(6Z,9Z,12Z)); PC(20:5(6E,8Z,11Z,14Z,17Z)-OH(5)/18:3(9Z,12Z,15Z)); PC(20:5(6E,8Z,11Z,14Z,17Z)-OH(5)/18:4(6Z,9Z,12Z,15Z)); PC(20:5(6E,8Z,11Z,14Z,17Z)-OH(5)/20:0); PC(20:5(6E,8Z,11Z,14Z,17Z)-OH(5)/20:1(11Z)); PC(20:5(6E,8Z,11Z,14Z,17Z)-OH(5)/20:2(11Z,14Z)); PC(20:5(6E,8Z,11Z,14Z,17Z)-OH(5)/20:3(5Z,8Z,11Z)); PC(20:5(6E,8Z,11Z,14Z,17Z)-OH(5)/20:3(8Z,11Z,14Z)); PC(20:5(6E,8Z,11Z,14Z,17Z)-OH(5)/20:4(5Z,8Z,11Z,14Z)); PC(20:5(6E,8Z,11Z,14Z,17Z)-OH(5)/20:4(8Z,11Z,14Z,17Z)); PC(20:5(6E,8Z,11Z,14Z,17Z)-OH(5)/20:5(5Z,8Z,11Z,14Z,17Z)); PC(20:5(6E,8Z,11Z,14Z,17Z)-OH(5)/22:0); PC(20:5(6E,8Z,11Z,14Z,17Z)-OH(5)/22:1(13Z)); PC(20:5(6E,8Z,11Z,14Z,17Z)-OH(5)/22:2(13Z,16Z)); PC(20:5(6E,8Z,11Z,14Z,17Z)-OH(5)/22:3(10Z,13Z,16Z)); PC(20:5(6E,8Z,11Z,14Z,17Z)-OH(5)/22:4(7Z,10Z,13Z,16Z)); PC(20:5(6E,8Z,11Z,14Z,17Z)-OH(5)/22:5(4Z,7Z,10Z,13Z,16Z)); PC(20:5(6E,8Z,11Z,14Z,17Z)-OH(5)/22:5(7Z,10Z,13Z,16Z,19Z)); PC(20:5(6E,8Z,11Z,14Z,17Z)-OH(5)/22:6(4Z,7Z,10Z,13Z,16Z,19Z)); PC(20:5(6E,8Z,11Z,14Z,17Z)-OH(5)/24:0); PC(20:5(6E,8Z,11Z,14Z,17Z)-OH(5)/24:1(15Z)); PC(20:5(6E,8Z,11Z,14Z,17Z)-OH(5)/2:0); PC(20:5(6E,8Z,11Z,14Z,17Z)-OH(5)/DiMe(11,3)); PC(20:5(6E,8Z,11Z,14Z,17Z)-OH(5)/DiMe(11,5)); PC(20:5(6E,8Z,11Z,14Z,17Z)-OH(5)/DiMe(13,5)); PC(20:5(6E,8Z,11Z,14Z,17Z)-OH(5)/DiMe(9,3)); PC(20:5(6E,8Z,11Z,14Z,17Z)-OH(5)/DiMe(9,5)); PC(20:5(6E,8Z,11Z,14Z,17Z)-OH(5)/P-16:0); PC(20:5(6E,8Z,11Z,14Z,17Z)-OH(5)/P-18:0); PC(20:5(6E,8Z,11Z,14Z,17Z)-OH(5)/P-18:1(11Z)); PC(20:5(6E,8Z,11Z,14Z,17Z)-OH(5)/P-18:1(9Z)); PC(20:5(7Z,9Z,11E,13E,17Z)-3OH(5,6,15)/14:0); PC(20:5(7Z,9Z,11E,13E,17Z)-3OH(5,6,15)/14:1(9Z)); PC(20:5(7Z,9Z,11E,13E,17Z)-3OH(5,6,15)/15:0); PC(20:5(7Z,9Z,11E,13E,17Z)-3OH(5,6,15)/16:0); PC(20:5(7Z,9Z,11E,13E,17Z)-3OH(5,6,15)/16:1(9Z)); PC(20:5(7Z,9Z,11E,13E,17Z)-3OH(5,6,15)/17:0); PC(20:5(7Z,9Z,11E,13E,17Z)-3OH(5,6,15)/18:0); PC(20:5(7Z,9Z,11E,13E,17Z)-3OH(5,6,15)/18:1(11Z)); PC(20:5(7Z,9Z,11E,13E,17Z)-3OH(5,6,15)/18:1(9Z)); PC(20:5(7Z,9Z,11E,13E,17Z)-3OH(5,6,15)/18:2(9Z,12Z)); PC(20:5(7Z,9Z,11E,13E,17Z)-3OH(5,6,15)/18:3(6Z,9Z,12Z)); PC(20:5(7Z,9Z,11E,13E,17Z)-3OH(5,6,15)/18:3(9Z,12Z,15Z)); PC(20:5(7Z,9Z,11E,13E,17Z)-3OH(5,6,15)/18:4(6Z,9Z,12Z,15Z)); PC(20:5(7Z,9Z,11E,13E,17Z)-3OH(5,6,15)/20:0); PC(20:5(7Z,9Z,11E,13E,17Z)-3OH(5,6,15)/20:1(11Z)); PC(20:5(7Z,9Z,11E,13E,17Z)-3OH(5,6,15)/20:2(11Z,14Z)); PC(20:5(7Z,9Z,11E,13E,17Z)-3OH(5,6,15)/20:3(5Z,8Z,11Z)); PC(20:5(7Z,9Z,11E,13E,17Z)-3OH(5,6,15)/20:3(8Z,11Z,14Z)); PC(20:5(7Z,9Z,11E,13E,17Z)-3OH(5,6,15)/20:4(5Z,8Z,11Z,14Z)); PC(20:5(7Z,9Z,11E,13E,17Z)-3OH(5,6,15)/20:4(8Z,11Z,14Z,17Z)); PC(20:5(7Z,9Z,11E,13E,17Z)-3OH(5,6,15)/20:5(5Z,8Z,11Z,14Z,17Z)); PC(20:5(7Z,9Z,11E,13E,17Z)-3OH(5,6,15)/22:0); PC(20:5(7Z,9Z,11E,13E,17Z)-3OH(5,6,15)/22:1(13Z)); PC(20:5(7Z,9Z,11E,13E,17Z)-3OH(5,6,15)/22:2(13Z,16Z)); PC(20:5(7Z,9Z,11E,13E,17Z)-3OH(5,6,15)/22:3(10Z,13Z,16Z)); PC(20:5(7Z,9Z,11E,13E,17Z)-3OH(5,6,15)/22:4(7Z,10Z,13Z,16Z)); PC(20:5(7Z,9Z,11E,13E,17Z)-3OH(5,6,15)/22:5(4Z,7Z,10Z,13Z,16Z)); PC(20:5(7Z,9Z,11E,13E,17Z)-3OH(5,6,15)/22:5(7Z,10Z,13Z,16Z,19Z)); PC(20:5(7Z,9Z,11E,13E,17Z)-3OH(5,6,15)/22:6(4Z,7Z,10Z,13Z,16Z,19Z)); PC(20:5(7Z,9Z,11E,13E,17Z)-3OH(5,6,15)/24:0); PC(20:5(7Z,9Z,11E,13E,17Z)-3OH(5,6,15)/24:1(15Z)); PC(20:5(7Z,9Z,11E,13E,17Z)-3OH(5,6,15)/2:0); PC(20:5(7Z,9Z,11E,13E,17Z)-3OH(5,6,15)/DiMe(11,3)); PC(20:5(7Z,9Z,11E,13E,17Z)-3OH(5,6,15)/DiMe(11,5)); PC(20:5(7Z,9Z,11E,13E,17Z)-3OH(5,6,15)/DiMe(13,5)); PC(20:5(7Z,9Z,11E,13E,17Z)-3OH(5,6,15)/DiMe(9,3)); PC(20:5(7Z,9Z,11E,13E,17Z)-3OH(5,6,15)/DiMe(9,5)); PC(20:5(7Z,9Z,11E,13E,17Z)-3OH(5,6,15)/P-16:0); PC(20:5(7Z,9Z,11E,13E,17Z)-3OH(5,6,15)/P-18:0); PC(20:5(7Z,9Z,11E,13E,17Z)-3OH(5,6,15)/P-18:1(11Z)); PC(20:5(7Z,9Z,11E,13E,17Z)-3OH(5,6,15)/P-18:1(9Z)); PC(22:0/18:1(12Z)-2OH(9,10)); PC(22:0/18:1(12Z)-O(9S,10R)); PC(22:0/18:1(9Z)-O(12,13)); PC(22:0/18:2(10E,12Z)+=O(9)); PC(22:0/18:2(9Z,11E)+=O(13)); PC(22:0/18:3(10,12,15)-OH(9)); PC(22:0/18:3(9,11,15)-OH(13)); PC(22:0/20:3(5Z,11Z,14Z)-O(8,9)); PC(22:0/20:3(5Z,8Z,11Z)-O(14R,15S)); PC(22:0/20:3(5Z,8Z,14Z)-O(11S,12R)); PC(22:0/20:3(6,8,11)-OH(5)); PC(22:0/20:3(8Z,11Z,14Z)-2OH(5,6)); PC(22:0/20:3(8Z,11Z,14Z)-O(5,6)); PC(22:0/20:4(5E,8Z,12Z,14Z)-OH(11R)); PC(22:0/20:4(5Z,7E,11Z,14Z)-OH(9)); PC(22:0/20:4(5Z,8Z,10E,14Z)-OH(12S)); PC(22:0/20:4(5Z,8Z,11Z,13E)+=O(15)); PC(22:0/20:4(5Z,8Z,11Z,13E)-OH(15S)); PC(22:0/20:4(5Z,8Z,11Z,14Z)-OH(16R)); PC(22:0/20:4(5Z,8Z,11Z,14Z)-OH(17)); PC(22:0/20:4(5Z,8Z,11Z,14Z)-OH(18R)); PC(22:0/20:4(5Z,8Z,11Z,14Z)-OH(19S)); PC(22:0/20:4(5Z,8Z,11Z,14Z)-OH(20)); PC(22:0/20:4(6E,8Z,11Z,13E)-2OH(5S,15S)); PC(22:0/20:4(6E,8Z,11Z,14Z)+=O(5)); PC(22:0/20:4(6E,8Z,11Z,14Z)-OH(5S)); PC(22:0/20:4(6Z,8E,10E,14Z)-2OH(5S,12R)); PC(22:0/20:4(7E,9E,11Z,13E)-3OH(5S,6R,15S)); PC(22:0/20:4(8Z,11Z,14Z,17Z)-2OH(5S,6R)); PC(22:0/20:5(5Z,8Z,10E,14Z,17Z)-OH(12)); PC(22:0/20:5(5Z,8Z,11Z,14Z,16E)-OH(18)); PC(22:0/20:5(5Z,8Z,11Z,14Z,16E)-OH(18R)); PC(22:0/20:5(6E,8Z,11Z,14Z,17Z)-OH(5)); PC(22:0/20:5(7Z,9Z,11E,13E,17Z)-3OH(5,6,15)); PC(22:0/22:5(4Z,7Z,10Z,13Z,19Z)-O(16,17)); PC(22:0/22:6(4Z,7Z,10Z,12E,16Z,19Z)-OH(14)); PC(22:0/22:6(4Z,7Z,10Z,13E,15E,19Z)-OH(17)); PC(22:0/22:6(4Z,7Z,11E,13Z,15E,19Z)-2OH(10S,17)); PC(22:0/22:6(4Z,8Z,10Z,13Z,16Z,19Z)-OH(7)); PC(22:0/22:6(5Z,7Z,10Z,13Z,16Z,19Z)-OH(4)); PC(22:0/22:6(5Z,8E,10Z,13Z,15E,19Z)-2OH(7S, 17S)); PC(22:0/5-iso PGF2VI); PC(22:0/6 keto-PGF1alpha); PC(22:0/LTE4); PC(22:0/PGD1); PC(22:0/PGD2); PC(22:0/PGE1); PC(22:0/PGE2); PC(22:0/PGF1alpha); PC(22:0/PGF2alpha); PC(22:0/PGJ2); PC(22:0/TXB2); PC(22:1(13Z)/18:1(12Z)-2OH(9,10)); PC(22:1(13Z)/18:1(12Z)-O(9S,10R)); PC(22:1(13Z)/18:1(9Z)-O(12,13)); PC(22:1(13Z)/18:2(10E,12Z)+=O(9)); PC(22:1(13Z)/18:2(9Z,11E)+=O(13)); PC(22:1(13Z)/18:3(10,12,15)-OH(9)); PC(22:1(13Z)/18:3(9,11,15)-OH(13)); PC(22:1(13Z)/20:3(5Z,11Z,14Z)-O(8,9)); PC(22:1(13Z)/20:3(5Z,8Z,11Z)-O(14R,15S)); PC(22:1(13Z)/20:3(5Z,8Z,14Z)-O(11S,12R)); PC(22:1(13Z)/20:3(6,8,11)-OH(5)); PC(22:1(13Z)/20:3(8Z,11Z,14Z)-2OH(5,6)); PC(22:1(13Z)/20:3(8Z,11Z,14Z)-O(5,6)); PC(22:1(13Z)/20:4(5E,8Z,12Z,14Z)-OH(11R)); PC(22:1(13Z)/20:4(5Z,7E,11Z,14Z)-OH(9)); PC(22:1(13Z)/20:4(5Z,8Z,10E,14Z)-OH(12S)); PC(22:1(13Z)/20:4(5Z,8Z,11Z,13E)+=O(15)); PC(22:1(13Z)/20:4(5Z,8Z,11Z,13E)-OH(15S)); PC(22:1(13Z)/20:4(5Z,8Z,11Z,14Z)-OH(16R)); PC(22:1(13Z)/20:4(5Z,8Z,11Z,14Z)-OH(17)); PC(22:1(13Z)/20:4(5Z,8Z,11Z,14Z)-OH(18R)); PC(22:1(13Z)/20:4(5Z,8Z,11Z,14Z)-OH(19S)); PC(22:1(13Z)/20:4(5Z,8Z,11Z,14Z)-OH(20)); PC(22:1(13Z)/20:4(6E,8Z,11Z,13E)-2OH(5S,15S)); PC(22:1(13Z)/20:4(6E,8Z,11Z,14Z)+=O(5)); PC(22:1(13Z)/20:4(6E,8Z,11Z,14Z)-OH(5S)); PC(22:1(13Z)/20:4(6Z,8E,10E,14Z)-2OH(5S,12R)); PC(22:1(13Z)/20:4(7E,9E,11Z,13E)-3OH(5S,6R,15S)); PC(22:1(13Z)/20:4(8Z,11Z,14Z,17Z)-2OH(5S,6R)); PC(22:1(13Z)/20:5(5Z,8Z,10E,14Z,17Z)-OH(12)); PC(22:1(13Z)/20:5(5Z,8Z,11Z,14Z,16E)-OH(18)); PC(22:1(13Z)/20:5(5Z,8Z,11Z,14Z,16E)-OH(18R)); PC(22:1(13Z)/20:5(6E,8Z,11Z,14Z,17Z)-OH(5)); PC(22:1(13Z)/20:5(7Z,9Z,11E,13E,17Z)-3OH(5,6,15)); PC(22:1(13Z)/22:5(4Z,7Z,10Z,13Z,19Z)-O(16,17)); PC(22:1(13Z)/22:6(4Z,7Z,10Z,12E,16Z,19Z)-OH(14)); PC(22:1(13Z)/22:6(4Z,7Z,10Z,13E,15E,19Z)-OH(17)); PC(22:1(13Z)/22:6(4Z,7Z,11E,13Z,15E,19Z)-2OH(10S,17)); PC(22:1(13Z)/22:6(4Z,8Z,10Z,13Z,16Z,19Z)-OH(7)); PC(22:1(13Z)/22:6(5Z,7Z,10Z,13Z,16Z,19Z)-OH(4)); PC(22:1(13Z)/22:6(5Z,8E,10Z,13Z,15E,19Z)-2OH(7S, 17S)); PC(22:1(13Z)/5-iso PGF2VI); PC(22:1(13Z)/6 keto-PGF1alpha); PC(22:1(13Z)/LTE4); PC(22:1(13Z)/PGD1); PC(22:1(13Z)/PGD2); PC(22:1(13Z)/PGE1); PC(22:1(13Z)/PGE2); PC(22:1(13Z)/PGF1alpha); PC(22:1(13Z)/PGF2alpha); PC(22:1(13Z)/PGJ2); PC(22:1(13Z)/TXB2); PC(22:2(13Z,16Z)/18:1(12Z)-2OH(9,10)); PC(22:2(13Z,16Z)/18:1(12Z)-O(9S,10R)); PC(22:2(13Z,16Z)/18:1(9Z)-O(12,13)); PC(22:2(13Z,16Z)/18:2(10E,12Z)+=O(9)); PC(22:2(13Z,16Z)/18:2(9Z,11E)+=O(13)); PC(22:2(13Z,16Z)/18:3(10,12,15)-OH(9)); PC(22:2(13Z,16Z)/18:3(9,11,15)-OH(13)); PC(22:2(13Z,16Z)/20:3(5Z,11Z,14Z)-O(8,9)); PC(22:2(13Z,16Z)/20:3(5Z,8Z,11Z)-O(14R,15S)); PC(22:2(13Z,16Z)/20:3(5Z,8Z,14Z)-O(11S,12R)); PC(22:2(13Z,16Z)/20:3(6,8,11)-OH(5)); PC(22:2(13Z,16Z)/20:3(8Z,11Z,14Z)-2OH(5,6)); PC(22:2(13Z,16Z)/20:3(8Z,11Z,14Z)-O(5,6)); PC(22:2(13Z,16Z)/20:4(5E,8Z,12Z,14Z)-OH(11R)); PC(22:2(13Z,16Z)/20:4(5Z,7E,11Z,14Z)-OH(9)); PC(22:2(13Z,16Z)/20:4(5Z,8Z,10E,14Z)-OH(12S)); PC(22:2(13Z,16Z)/20:4(5Z,8Z,11Z,13E)+=O(15)); PC(22:2(13Z,16Z)/20:4(5Z,8Z,11Z,13E)-OH(15S)); PC(22:2(13Z,16Z)/20:4(5Z,8Z,11Z,14Z)-OH(16R)); PC(22:2(13Z,16Z)/20:4(5Z,8Z,11Z,14Z)-OH(17)); PC(22:2(13Z,16Z)/20:4(5Z,8Z,11Z,14Z)-OH(18R)); PC(22:2(13Z,16Z)/20:4(5Z,8Z,11Z,14Z)-OH(19S)); PC(22:2(13Z,16Z)/20:4(5Z,8Z,11Z,14Z)-OH(20)); PC(22:2(13Z,16Z)/20:4(6E,8Z,11Z,13E)-2OH(5S,15S)); PC(22:2(13Z,16Z)/20:4(6E,8Z,11Z,14Z)+=O(5)); PC(22:2(13Z,16Z)/20:4(6E,8Z,11Z,14Z)-OH(5S)); PC(22:2(13Z,16Z)/20:4(6Z,8E,10E,14Z)-2OH(5S,12R)); PC(22:2(13Z,16Z)/20:4(7E,9E,11Z,13E)-3OH(5S,6R,15S)); PC(22:2(13Z,16Z)/20:4(8Z,11Z,14Z,17Z)-2OH(5S,6R)); PC(22:2(13Z,16Z)/20:5(5Z,8Z,10E,14Z,17Z)-OH(12)); PC(22:2(13Z,16Z)/20:5(5Z,8Z,11Z,14Z,16E)-OH(18)); PC(22:2(13Z,16Z)/20:5(5Z,8Z,11Z,14Z,16E)-OH(18R)); PC(22:2(13Z,16Z)/20:5(6E,8Z,11Z,14Z,17Z)-OH(5)); PC(22:2(13Z,16Z)/20:5(7Z,9Z,11E,13E,17Z)-3OH(5,6,15)); PC(22:2(13Z,16Z)/22:5(4Z,7Z,10Z,13Z,19Z)-O(16,17)); PC(22:2(13Z,16Z)/22:6(4Z,7Z,10Z,12E,16Z,19Z)-OH(14)); PC(22:2(13Z,16Z)/22:6(4Z,7Z,10Z,13E,15E,19Z)-OH(17)); PC(22:2(13Z,16Z)/22:6(4Z,7Z,11E,13Z,15E,19Z)-2OH(10S,17)); PC(22:2(13Z,16Z)/22:6(4Z,8Z,10Z,13Z,16Z,19Z)-OH(7)); PC(22:2(13Z,16Z)/22:6(5Z,7Z,10Z,13Z,16Z,19Z)-OH(4)); PC(22:2(13Z,16Z)/22:6(5Z,8E,10Z,13Z,15E,19Z)-2OH(7S, 17S)); PC(22:2(13Z,16Z)/5-iso PGF2VI); PC(22:2(13Z,16Z)/6 keto-PGF1alpha); PC(22:2(13Z,16Z)/LTE4); PC(22:2(13Z,16Z)/PGD1); PC(22:2(13Z,16Z)/PGD2); PC(22:2(13Z,16Z)/PGE1); PC(22:2(13Z,16Z)/PGE2); PC(22:2(13Z,16Z)/PGF1alpha); PC(22:2(13Z,16Z)/PGF2alpha); PC(22:2(13Z,16Z)/PGJ2); PC(22:2(13Z,16Z)/TXB2); PC(22:3(10Z,13Z,16Z)/18:1(12Z)-2OH(9,10)); PC(22:3(10Z,13Z,16Z)/18:1(12Z)-O(9S,10R)); PC(22:3(10Z,13Z,16Z)/18:1(9Z)-O(12,13)); PC(22:3(10Z,13Z,16Z)/18:2(10E,12Z)+=O(9)); PC(22:3(10Z,13Z,16Z)/18:2(9Z,11E)+=O(13)); PC(22:3(10Z,13Z,16Z)/18:3(10,12,15)-OH(9)); PC(22:3(10Z,13Z,16Z)/18:3(9,11,15)-OH(13)); PC(22:3(10Z,13Z,16Z)/20:3(5Z,11Z,14Z)-O(8,9)); PC(22:3(10Z,13Z,16Z)/20:3(5Z,8Z,11Z)-O(14R,15S)); PC(22:3(10Z,13Z,16Z)/20:3(5Z,8Z,14Z)-O(11S,12R)); PC(22:3(10Z,13Z,16Z)/20:3(6,8,11)-OH(5)); PC(22:3(10Z,13Z,16Z)/20:3(8Z,11Z,14Z)-2OH(5,6)); PC(22:3(10Z,13Z,16Z)/20:3(8Z,11Z,14Z)-O(5,6)); PC(22:3(10Z,13Z,16Z)/20:4(5E,8Z,12Z,14Z)-OH(11R)); PC(22:3(10Z,13Z,16Z)/20:4(5Z,7E,11Z,14Z)-OH(9)); PC(22:3(10Z,13Z,16Z)/20:4(5Z,8Z,10E,14Z)-OH(12S)); PC(22:3(10Z,13Z,16Z)/20:4(5Z,8Z,11Z,13E)+=O(15)); PC(22:3(10Z,13Z,16Z)/20:4(5Z,8Z,11Z,13E)-OH(15S)); PC(22:3(10Z,13Z,16Z)/20:4(5Z,8Z,11Z,14Z)-OH(16R)); PC(22:3(10Z,13Z,16Z)/20:4(5Z,8Z,11Z,14Z)-OH(17)); PC(22:3(10Z,13Z,16Z)/20:4(5Z,8Z,11Z,14Z)-OH(18R)); PC(22:3(10Z,13Z,16Z)/20:4(5Z,8Z,11Z,14Z)-OH(19S)); PC(22:3(10Z,13Z,16Z)/20:4(5Z,8Z,11Z,14Z)-OH(20)); PC(22:3(10Z,13Z,16Z)/20:4(6E,8Z,11Z,13E)-2OH(5S,15S)); PC(22:3(10Z,13Z,16Z)/20:4(6E,8Z,11Z,14Z)+=O(5)); PC(22:3(10Z,13Z,16Z)/20:4(6E,8Z,11Z,14Z)-OH(5S)); PC(22:3(10Z,13Z,16Z)/20:4(6Z,8E,10E,14Z)-2OH(5S,12R)); PC(22:3(10Z,13Z,16Z)/20:4(7E,9E,11Z,13E)-3OH(5S,6R,15S)); PC(22:3(10Z,13Z,16Z)/20:4(8Z,11Z,14Z,17Z)-2OH(5S,6R)); PC(22:3(10Z,13Z,16Z)/20:5(5Z,8Z,10E,14Z,17Z)-OH(12)); PC(22:3(10Z,13Z,16Z)/20:5(5Z,8Z,11Z,14Z,16E)-OH(18)); PC(22:3(10Z,13Z,16Z)/20:5(5Z,8Z,11Z,14Z,16E)-OH(18R)); PC(22:3(10Z,13Z,16Z)/20:5(6E,8Z,11Z,14Z,17Z)-OH(5)); PC(22:3(10Z,13Z,16Z)/20:5(7Z,9Z,11E,13E,17Z)-3OH(5,6,15)); PC(22:3(10Z,13Z,16Z)/22:5(4Z,7Z,10Z,13Z,19Z)-O(16,17)); PC(22:3(10Z,13Z,16Z)/22:6(4Z,7Z,10Z,12E,16Z,19Z)-OH(14)); PC(22:3(10Z,13Z,16Z)/22:6(4Z,7Z,10Z,13E,15E,19Z)-OH(17)); PC(22:3(10Z,13Z,16Z)/22:6(4Z,7Z,11E,13Z,15E,19Z)-2OH(10S,17)); PC(22:3(10Z,13Z,16Z)/22:6(4Z,8Z,10Z,13Z,16Z,19Z)-OH(7)); PC(22:3(10Z,13Z,16Z)/22:6(5Z,7Z,10Z,13Z,16Z,19Z)-OH(4)); PC(22:3(10Z,13Z,16Z)/22:6(5Z,8E,10Z,13Z,15E,19Z)-2OH(7S, 17S)); PC(22:3(10Z,13Z,16Z)/5-iso PGF2VI); PC(22:3(10Z,13Z,16Z)/6 keto-PGF1alpha); PC(22:3(10Z,13Z,16Z)/LTE4); PC(22:3(10Z,13Z,16Z)/PGD1); PC(22:3(10Z,13Z,16Z)/PGD2); PC(22:3(10Z,13Z,16Z)/PGE1); PC(22:3(10Z,13Z,16Z)/PGE2); PC(22:3(10Z,13Z,16Z)/PGF1alpha); PC(22:3(10Z,13Z,16Z)/PGF2alpha); PC(22:3(10Z,13Z,16Z)/PGJ2); PC(22:3(10Z,13Z,16Z)/TXB2)